output_orthofinder_from_LF82 (PaulineGHG/aucomana): genome-scale metabolic model of an organism or community that the file does not name (continued)
- hydrogen to fumarate electron transfer: 2, 9
- glycerol-3-phosphate to fumarate electron transfer: 2, 8
- L-arabinose degradation I: 2, 3
- canavanine biosynthesis: 2, 2
- pyruvate to cytochrome bd oxidase electron transfer: 2, 6
- pyruvate to cytochrome bo oxidase electron transfer: 2, 3
- two-component alkanesulfonate monooxygenase: 2, 3
- thiamine diphosphate biosynthesis II (Bacillus): 2, 2
- thiamine diphosphate biosynthesis I (E. coli): 2, 2
- chitin degradation II (Vibrio): 2, 1
- lipoate biosynthesis and incorporation III (Bacillus): 2, 2
- diacylglycerol and triacylglycerol biosynthesis: 2, 2
- [2Fe-2S] iron-sulfur cluster biosynthesis: 2, 1
- luteolin triglucuronide degradation: 2, 1
- peptidoglycan maturation (meso-diaminopimelate containing): 2, 2
- benzimidazolyl adenosylcobamide biosynthesis from adenosylcobinamide-GDP: 2, 2
- 5-methylbenzimidazolyl adenosylcobamide biosynthesis from adenosylcobinamide-GDP: 2, 2
- adeninyl adenosylcobamide biosynthesis from adenosylcobinamide-GDP: 2, 2
- 2-methyladeninyl adenosylcobamide biosynthesis from adenosylcobinamide-GDP: 2, 2
- adenosylcobinamide-GDP salvage from cobinamide I: 2, 1
- adenosylcobinamideGDP salvage from cobinamide II: 2, 1
- ophthalmate biosynthesis: 2, 2
- bryostatin biosynthesis: 2, 1
- pederin biosynthesis: 2, 1
- anandamide biosynthesis I: 2, 3
- bis(guanylyl molybdopterin) cofactor sulfurylation: 2, 1
- pyruvate fermentation to acetate VIII: 2, 2
- long chain fatty acid ester synthesis (engineered): 2, 2
- guanosine nucleotides degradation II: 2, 5
- cob(II)yrinate a,c-diamide biosynthesis II (late cobalt incorporation): 2, 2
- di-trans,poly-cis-undecaprenyl phosphate biosynthesis: 2, 3
- octanoyl-[acyl-carrier protein] biosynthesis (mitochondria, yeast): 2, 1
- queuosine biosynthesis III (queuosine salvage): 2, 2
- glycerol-3-phosphate to cytochrome bo oxidase electron transfer: 2, 3
- succinate to cytochrome bd oxidase electron transfer: 2, 9
- succinate to cytochrome bo oxidase electron transfer: 2, 6
- lipoate biosynthesis and incorporation I: 2, 2
- spermidine biosynthesis I: 2, 2
- L-cysteine biosynthesis VII (from S-sulfo-L-cysteine): 2, 2
- assimilatory sulfate reduction III: 2, 4
- lactose and galactose degradation I: 2, 3
- thiamine salvage I: 2, 2
- UDP-N-acetyl-alpha-D-mannosaminouronate biosynthesis: 2, 2
- xanthine and xanthosine salvage: 2, 2
- photosynthesis light reactions: 1, 1
- NADPH to cytochrome c oxidase via plastocyanin: 1, 1
- ascorbate glutathione cycle: 1, 1
- ascorbate recycling (cytosolic): 1, 1
- fructose degradation: 1, 1
- ubiquinol-9 biosynthesis (eukaryotic): 1, 1
- ubiquinol-9 biosynthesis (prokaryotic): 1, 1
- cyclopropane fatty acid (CFA) biosynthesis: 1, 1
- peptidoglycan biosynthesis III (mycobacteria): 1, 1
- glycerol degradation V: 1, 1
- gallate biosynthesis: 1, 1
- 2-methylcitrate cycle I: 1, 1
- 2-methylcitrate cycle II: 1, 1
- 8-amino-7-oxononanoate biosynthesis III: 1, 1
- glycine degradation (Stickland reaction): 1, 2
- pyruvate fermentation to (R)-acetoin I: 1, 6
- pyruvate fermentation to (R)-acetoin II: 1, 6
- jadomycin biosynthesis: 1, 2
- fatty acid biosynthesis initiation (type I): 1, 2
- N-acetylneuraminate and N-acetylmannosamine degradation II: 1, 1
- 4-aminobenzoate biosynthesis II: 1, 1
- menaquinol-8 biosynthesis: 1, 1
- PWY-8072: 1, 2
- ansatrienin biosynthesis: 1, 2
- L-alanine degradation I: 1, 2
- pyruvate fermentation to ethanol III: 1, 1
- acetaldehyde biosynthesis I: 1, 1
- ethanol degradation I: 1, 1
- ethanol degradation II: 1, 1
- allantoin degradation to ureidoglycolate II (ammonia producing): 1, 1
- melibiose degradation: 1, 1
- putrescine degradation IV: 1, 1
- putrescine degradation V: 1, 1
- adenosine nucleotides degradation III: 1, 1
- acridone alkaloid biosynthesis: 1, 2
- 4-hydroxy-2(1H)-quinolone biosynthesis: 1, 2
- arginine dependent acid resistance: 1, 2
- putrescine biosynthesis II: 1, 2
- L-arginine degradation IV (arginine decarboxylase/agmatine deiminase pathway): 1, 2
- L-asparagine biosynthesis II: 1, 2
- L-asparagine biosynthesis I: 1, 1
- L-aspartate degradation I: 1, 1
- L-aspartate biosynthesis: 1, 1
- L-asparagine degradation I: 1, 3
- beta-alanine biosynthesis III: 1, 1
- ATP biosynthesis: 1, 10
- glycine betaine biosynthesis II (Gram-positive bacteria): 1, 1
- glycine betaine biosynthesis I (Gram-negative bacteria): 1, 1
- glycine betaine biosynthesis III (plants): 1, 1
- choline degradation IV: 1, 1
- choline degradation I: 1, 1
- maltose degradation: 1, 1
- kojibiose degradation: 1, 1
- trehalose degradation III: 1, 1
- L-isoleucine biosynthesis V: 1, 1
- PWY-8184: 1, 1
- anteiso-branched-chain fatty acid biosynthesis: 1, 1
- L-isoleucine degradation II: 1, 1
- L-isoleucine degradation I: 1, 1
- L-leucine degradation III: 1, 1
- L-leucine degradation IV (Stickland reaction): 1, 1
- odd iso-branched-chain fatty acid biosynthesis: 1, 1
- L-leucine degradation I: 1, 1
- L-leucine degradation V (oxidative Stickland reaction): 1, 1
- even iso-branched-chain fatty acid biosynthesis: 1, 1
- L-valine degradation II: 1, 1
- L-valine degradation I: 1, 1
- L-valine degradation III (oxidative Stickland reaction): 1, 1
- 3-chlorocatechol degradation II (ortho): 1, 1
- 4-chlorocatechol degradation: 1, 1
- methanol oxidation to formaldehyde IV: 1, 1
- citrate lyase activation: 1, 1
- cobalamin salvage (eukaryotic): 1, 1
- UTP and CTP dephosphorylation II: 1, 1
- D-arabinose degradation II: 1, 1
- D-galactonate degradation: 1, 1
- L-glucose degradation: 1, 1
- alginate degradation: 1, 1
- 2-deoxy-D-ribose degradation I: 1, 1
- anguibactin biosynthesis: 1, 2
- vibriobactin biosynthesis: 1, 2
- acinetobactin biosynthesis: 1, 2
- bacillibactin biosynthesis: 1, 2
- phosphatidate metabolism, as a signaling molecule: 1, 1
- 1,4-dichlorobenzene degradation: 1, 1
- NADH to dimethyl sulfoxide electron transfer: 1, 5
- L-alanine degradation II (to D-lactate): 1, 2
- PWY-8274: 1, 2
- PWY-8188: 1, 2
- vancomycin resistance I: 1, 2
- demethylmenaquinol-8 biosynthesis I: 1, 1
- colibactin biosynthesis: 1, 2
- shinorine biosynthesis: 1, 2
- 5,6-dimethylbenzimidazole biosynthesis I (aerobic): 1, 3
- formate to nitrite electron transfer: 1, 6
- formate to trimethylamine N-oxide electron transfer: 1, 6
- nitrate reduction III (dissimilatory): 1, 6
- formaldehyde oxidation VII (THF pathway): 1, 1
- stellatic acid biosynthesis: 1, 1
- methyl phomopsenoate biosynthesis: 1, 1
- trans, trans-farnesyl diphosphate biosynthesis: 1, 1
- bisabolene biosynthesis (engineered): 1, 1
- all-trans-farnesol biosynthesis: 1, 1
- enterobacterial common antigen biosynthesis: 1, 1
- lactate biosynthesis (archaea): 1, 1
- D-galactarate degradation II: 1, 1
- pectin degradation II: 1, 1
- tetrahydrofolate salvage from 5,10-methenyltetrahydrofolate: 1, 1
- GDP-N-formyl-alpha-D-perosamine biosynthesis: 1, 1
- GDP-D-perosamine biosynthesis: 1, 1
- PWY-8225: 1, 1
- GDP-6-deoxy-D-talose biosynthesis: 1, 1
- GDP-D-rhamnose biosynthesis: 1, 1
- GDP-mycosamine biosynthesis: 1, 1
- GDP-L-colitose biosynthesis: 1, 1
- 2-O-alpha-mannosyl-D-glycerate degradation: 1, 1
- 2-deoxy-D-ribose degradation II: 1, 1
- D-glucarate degradation II: 1, 2
- D-gluconate degradation: 1, 1
- L-idonate degradation: 1, 1
- sorbitol biosynthesis II: 1, 1
- chitin degradation I (archaea): 1, 1
- L-glutamine degradation II: 1, 2
- L-asparagine biosynthesis III (tRNA-dependent): 1, 11
- L-glutamine degradation I: 1, 11
- glutaminyl-tRNAgln biosynthesis via transamidation: 1, 11
- L-glutamine biosynthesis I: 1, 1
- ammonia assimilation cycle I: 1, 1
- ammonia assimilation cycle II: 1, 1
- glutathione-peroxide redox reactions: 1, 1
- homoglutathione biosynthesis: 1, 1
- ergothioneine biosynthesis I (bacteria): 1, 1
- GABA shunt: 1, 2
- L-glutamate degradation IX (via 4-aminobutanoate): 1, 2
- L-glutamate biosynthesis III: 1, 3
- ethylene glycol degradation: 1, 1
- glycine biosynthesis I: 1, 1
- folate polyglutamylation: 1, 1
- glycine betaine degradation II (mammalian): 1, 1
- 6-hydroxymethyl-dihydropterin diphosphate biosynthesis IV (Plasmodium): 1, 1
- preQ0 biosynthesis: 1, 1
- toxoflavin biosynthesis: 1, 1
- guanine and guanosine salvage III: 1, 1
- guanine and guanosine salvage II: 1, 2
- 6-hydroxymethyl-dihydropterin diphosphate biosynthesis II (Methanocaldococcus): 1, 1
- tetrahydromethanopterin biosynthesis: 1, 1
- heme a biosynthesis: 1, 1
- acyl carrier protein activation: 1, 2
- L-methionine salvage from L-homocysteine: 1, 1
- salicylate biosynthesis I: 1, 1
- Kdo transfer to lipid IVA II: 1, 1
- Kdo transfer to lipid IVA I: 1, 1
- D-glucosaminate degradation: 1, 1
- 2-deoxy-D-glucose 6-phosphate degradation: 1, 1
- L-lactaldehyde degradation (anaerobic): 1, 1
- PWY0-1601: 1, 1
- L-lysine degradation I: 1, 1
- desferrioxamine E biosynthesis: 1, 1
- bisucaberin biosynthesis: 1, 1
- L-lysine degradation X: 1, 1
- desferrioxamine B biosynthesis: 1, 1
- aminopropylcadaverine biosynthesis: 1, 1
- lupanine biosynthesis: 1, 1
- mupirocin biosynthesis: 1, 1
- fatty acid biosynthesis (plant mitochondria): 1, 1
- D-xylose degradation IV: 1, 1
- glycolate and glyoxylate degradation II: 1, 1
- crotonyl-CoA/ethylmalonyl-CoA/hydroxybutyryl-CoA cycle (engineered): 1, 1
- L-arabinose degradation IV: 1, 1
- chitin degradation to ethanol: 1, 1
- mannitol cycle: 1, 1
- mannitol degradation I: 1, 1
- D-mannose degradation I: 1, 1
- mannitol degradation II: 1, 1
- PWY3O-1743: 1, 1
- mannitol biosynthesis: 1, 1
- S-methyl-5'-thioadenosine degradation IV: 1, 1
- S-methyl-5'-thioadenosine degradation I: 1, 1
- myo-inositol biosynthesis: 1, 1
- N-acetylglucosamine degradation II: 1, 1
- mitochondrial NADPH production (yeast): 1, 1
- PWY-8148: 1, 1
- Fe(II) oxidation: 1, 13
- CMP-N-acetylneuraminate biosynthesis I (eukaryotes): 1, 1
- aldoxime degradation: 1, 1
- nitrate reduction IV (dissimilatory): 1, 5
- L-ornithine degradation II (Stickland reaction): 1, 1
- oxalate degradation VI: 1, 1
- oxalate degradation III: 1, 1
- chloramphenicol biosynthesis: 1, 2
- phosphopantothenate biosynthesis II: 1, 1
- superpathway of coenzyme A biosynthesis III (mammals): 1, 1
- Methanobacterium thermoautotrophicum biosynthetic metabolism: 1, 1
- D-sorbitol biosynthesis I: 1, 1
- sucrose biosynthesis III: 1, 1
- sulfoacetaldehyde degradation I: 1, 1
- sulfolactate degradation II: 1, 1
- superpathway of phospholipid biosynthesis II (plants): 1, 1
- streptomycin biosynthesis: 1, 1
- CDP-6-deoxy-D-gulose biosynthesis: 1, 1
- starch degradation III: 1, 1
- phospholipases: 1, 1
- (S)-propane-1,2-diol degradation: 1, 2
- PRPP biosynthesis: 1, 1
- 4-amino-2-methyl-5-diphosphomethylpyrimidine biosynthesis: 1, 1
- hydroxymethylpyrimidine salvage: 1, 1
- L-arginine degradation VI (arginase 2 pathway): 1, 1
- L-proline biosynthesis III: 1, 1
- reductive monocarboxylic acid cycle: 1, 2
- rutin degradation: 1, 1
- queuosine biosynthesis II (queuine salvage): 1, 1
- adenosylcobinamide-GDP biosynthesis from cobyrinate a,c-diamide: 1, 1
- NADH to fumarate electron transfer: 1, 4
- ribose phosphorylation: 1, 1
- L-phenylalanine biosynthesis I: 1, 2
- L-phenylalanine degradation IV (mammalian, via side chain): 1, 2
- L-phenylalanine degradation III: 1, 2
- L-phenylalanine degradation II (anaerobic): 1, 2
- L-phenylalanine degradation VI (Stickland reaction): 1, 2
- 8-amino-7-oxononanoate biosynthesis I: 1, 1
- 8-amino-7-oxononanoate biosynthesis IV: 1, 1
- 8-amino-7-oxononanoate biosynthesis II: 1, 1
- (R)-cysteate degradation: 1, 1
- coenzyme M biosynthesis II: 1, 1
- sulfolactate degradation III: 1, 1
- acetan biosynthesis: 1, 1
- xanthan biosynthesis: 1, 1
- hydrogen production V: 1, 5
- tRNA methylation (yeast): 1, 1
- starch degradation II: 1, 1
- thiamine diphosphate biosynthesis III (Staphylococcus): 1, 1
- chitin degradation III (Serratia): 1, 1
- fatty acid salvage: 1, 2
- tunicamycin biosynthesis: 1, 2
- phospholipid remodeling (phosphatidylethanolamine, yeast): 1, 2
- allantoin degradation IV (anaerobic): 1, 3
- hypoglycin biosynthesis: 1, 5
- L-serine degradation: 1, 3
- L-phenylalanine biosynthesis III (cytosolic, plants): 1, 1
- Rapoport-Luebering glycolytic shunt: 1, 1
- D-serine degradation: 1, 1
- glycerol-3-phosphate to hydrogen peroxide electron transport: 1, 4
- nitrate reduction IX (dissimilatory): 1, 4
- glycerol-3-phosphate shuttle: 1, 1
- ursodeoxycholate biosynthesis (bacteria): 1, 1
- L-cysteine biosynthesis II (tRNA-dependent): 1, 1
- triclosan resistance: 1, 1
- echinomycin and triostin A biosynthesis: 1, 2
- Arg/N-end rule pathway (eukaryotic): 1, 1
- dimethyl sulfide degradation II (oxidation): 1, 1
- sulfide oxidation IV (metazoa): 1, 1
- petrobactin biosynthesis: 1, 1
- shikimate degradation II: 1, 1
- cytidylyl molybdenum cofactor sulfurylation: 1, 1
- Kdo transfer to lipid IVA (P. gingivalis): 1, 1
- trehalose biosynthesis V: 1, 1
- acetaldehyde biosynthesis II: 1, 1
- gamma-glutamyl cycle: 1, 1
- sterculate biosynthesis: 1, 1
- glycogen biosynthesis II (from UDP-D-Glucose): 1, 1
- 2-oxoisovalerate decarboxylation to isobutanoyl-CoA: 1, 1
- wax esters biosynthesis II: 1, 1
- alkane biosynthesis II: 1, 1
- long-chain fatty acid activation: 1, 1
- methylglyoxal degradation VI: 1, 1
- diethylphosphate degradation: 1, 1
- isopropylamine degradation: 1, 1
- octaprenyl diphosphate biosynthesis: 1, 1
- ubiquinol-7 biosynthesis (eukaryotic): 1, 1
- ubiquinol-7 biosynthesis (prokaryotic): 1, 1
- ubiquinol-10 biosynthesis (eukaryotic): 1, 1
- ubiquinol-10 biosynthesis (prokaryotic): 1, 1
- dibenzothiophene desulfurization: 1, 2
- sphingosine and sphingosine-1-phosphate metabolism: 1, 1
- ceramide and sphingolipid recycling and degradation (yeast): 1, 1
- stearate biosynthesis I (animals and fungi): 1, 1
- linoleate biosynthesis II (animals): 1, 1
- oleate biosynthesis I (plants): 1, 1
- arsenate detoxification I: 1, 1
- arsenate detoxification III: 1, 1
- arsenic detoxification (yeast): 1, 1
- arsenic detoxification (plants): 1, 1
- 3,5-dichlorocatechol degradation: 1, 1
- 3-chlorocatechol degradation I (ortho): 1, 1
- 4,5-dichlorocatechol degradation: 1, 1
- 3,4,6-trichlorocatechol degradation: 1, 1
- DIBOA-glucoside biosynthesis: 1, 2
- taurine degradation IV: 1, 1
- L-alanine biosynthesis III: 1, 1
- molybdopterin biosynthesis: 1, 1
- tRNA-uridine 2-thiolation (mammalian mitochondria): 1, 1
- tRNA-uridine 2-thiolation (yeast mitochondria): 1, 1
- tRNA-uridine 2-thiolation (cytoplasmic): 1, 1
- tRNA-uridine 2-thiolation (thermophilic bacteria): 1, 1
- methanol oxidation to carbon dioxide: 1, 5
- pyrimidine ribonucleosides salvage III: 1, 3
- GDP-D-glycero-alpha-D-manno-heptose biosynthesis: 1, 1
- candicidin biosynthesis: 1, 3
- cyanate degradation: 1, 1
- muropeptide degradation: 1, 1
- hydrogen to trimethylamine N-oxide electron transfer: 1, 5
- NADH to cytochrome bd oxidase electron transfer II: 1, 5
- proline to cytochrome bo oxidase electron transfer: 1, 2
- D-lactate to cytochrome bo oxidase electron transfer: 1, 2
- NADH to cytochrome bo oxidase electron transfer II: 1, 2
- oleate beta-oxidation (thioesterase-dependent, yeast): 1, 1
- cis-zeatin biosynthesis: 1, 1
- glucose degradation (oxidative): 1, 1
- nitrate reduction V (assimilatory): 1, 2
- alkylnitronates degradation: 1, 2
- chitobiose degradation: 1, 2
- glutathione-glutaredoxin redox reactions: 1, 2
- prenylated FMNH2 biosynthesis: 1, 1
- theophylline degradation: 1, 3
- caffeine degradation III (bacteria, via demethylation): 1, 3
- lipoate biosynthesis and incorporation II: 1, 1
- succinate to plastoquinol oxidase: 1, 3
- succinate to chytochrome c oxidase via cytochrome c6: 1, 3
- succinate to cytochrome c oxidase via plastocyanin: 1, 3
- ubiquinol-6 biosynthesis from 4-aminobenzoate (yeast): 1, 1
- ubiquinol-6 biosynthesis from 4-hydroxybenzoate (eukaryotic): 1, 1
- L-methionine degradation I (to L-homocysteine): 1, 1
- 2'-deoxymugineic acid phytosiderophore biosynthesis: 1, 1
- ethylene biosynthesis I (plants): 1, 1
- S-adenosyl-L-methionine biosynthesis: 1, 1
- spermine biosynthesis: 1, 1
- sedoheptulose bisphosphate bypass: 1, 1
- N-3-oxalyl-L-2,3-diaminopropanoate biosynthesis: 1, 1
- seleno-amino acid biosynthesis (plants): 1, 1
- D-cycloserine biosynthesis: 1, 1
- shikimate degradation I: 1, 1
- D-sorbitol degradation II: 1, 2
- L-sorbose degradation: 1, 2
- pyruvate fermentation to acetate V: 1, 1
- pyruvate fermentation to acetate VI: 1, 1
- aerobic respiration II (cytochrome c) (yeast): 1, 4
- dissimilatory sulfate reduction I (to hydrogen sufide)): 1, 2
- assimilatory sulfate reduction II: 1, 2
- sulfite oxidation III: 1, 2
- ethylene biosynthesis III (microbes): 1, 3
- thiamine diphosphate biosynthesis IV (eukaryotes): 1, 1
- acyl-CoA hydrolysis: 1, 1
- thioredoxin pathway: 1, 1
- thiosulfate disproportionation IV (rhodanese): 1, 1
- L-threonine degradation V: 1, 5
- aminopropanol phosphate biosynthesis II: 1, 1
- L-threonine degradation III (to methylglyoxal): 1, 1
- L-threonine degradation IV: 1, 1
- glycine biosynthesis IV: 1, 1
- trehalose biosynthesis I: 1, 1
- trehalose biosynthesis II: 1, 1
- trehalose biosynthesis III: 1, 1
- sucrose degradation V (sucrose alpha-glucosidase): 1, 1
- L-tryptophan degradation XIII (Stickland reaction): 1, 2
- indole-3-acetate biosynthesis VI (bacteria): 1, 2
- L-tryptophan degradation IV (via indole-3-lactate): 1, 2
- L-tryptophan degradation VIII (to tryptophol): 1, 2
- indole-3-acetate biosynthesis II: 1, 2
- L-tyrosine degradation V (Stickland reaction): 1, 2
- L-tyrosine degradation III: 1, 2
- rosmarinic acid biosynthesis I: 1, 2
- (S)-reticuline biosynthesis I: 1, 2
- L-tyrosine degradation I: 1, 2
- 4-hydroxyphenylpyruvate biosynthesis: 1, 2
- L-tyrosine degradation IV (to 4-methylphenol): 1, 2
- L-tyrosine degradation II: 1, 2
- atromentin biosynthesis: 1, 2
- 4-hydroxybenzoate biosynthesis I (eukaryotes): 1, 2
- L-tyrosine biosynthesis I: 1, 2
- poly(glycerol phosphate) wall teichoic acid biosynthesis: 1, 1
- Escherichia coli serotype O:1B/Salmonella enterica serotype O:42 O antigen biosynthesis: 1, 1
- poly(ribitol phosphate) wall teichoic acid biosynthesis I (B. subtilis): 1, 1
- Salmonella enterica serotype O:54 O antigen biosynthesis: 1, 1
- poly(3-O-beta-D-glucopyranosyl-N-acetylgalactosamine 1-phosphate) wall teichoic acid biosynthesis: 1, 1
- poly(ribitol phosphate) wall teichoic acid biosynthesis II (S. aureus): 1, 1
- Escherichia coli serotype O:85/Salmonella enterica serotype O:17 O antigen biosynthesis: 1, 1
- colanic acid building blocks biosynthesis: 1, 1
- superpathway of UDP-glucose-derived O-antigen building blocks biosynthesis: 1, 1
- UDP-alpha-D-galactose biosynthesis: 1, 1
- mycolyl-arabinogalactan-peptidoglycan complex biosynthesis: 1, 1
- pyrimidine nucleobases salvage I: 1, 1
- allantoin degradation to glyoxylate I: 1, 1
- allantoin degradation to glyoxylate III: 1, 1
- 3,8-divinyl-chlorophyllide a biosynthesis I (aerobic, light-dependent): 1, 1
- 3,8-divinyl-chlorophyllide a biosynthesis III (aerobic, light independent): 1, 1
- heme b biosynthesis IV (Gram-positive bacteria): 1, 1
- xylitol degradation: 1, 1
- D-arabitol degradation: 1, 1
- D-xylose degradation I: 1, 1